AGORA2 Streptococcus pneumoniae GA17301: Arginine and proline metabolism
Organism: Streptococcus pneumoniae GA17301
14 reactions and 10 genes.

- 5-Deoxyadenosine + H2O => 5-deoxyribose + Adenine in the cytosol. 5-deoxyadenosine nuclosidase, no gene assigned.
- S-Adenosyl-L-methionine + H+ => S-Adenosylmethioninamine + CO2 in the cytosol. Adenosylmethionine Decarboxylase (EC 4.1.1.50), no gene assigned. Rhea 15984; KEGG R00178; MetaNetX MNXR95455.
- L-arginine + H2O => L-citrulline + Ammonium in the cytosol. Arginine deiminase (EC 3.5.3.6), encoded by CN45_RS13585. MetaNetX MNXR81722.
- L-arginine + H+ => agmatinium(2+) + CO2 in the cytosol. arginine decarboxylase (EC 4.1.1.19), encoded by CN45_RS07440. MetaNetX MNXR778.
- agmatinium(2+) + H2O => N-Carbamoylputrescine + Ammonium in the cytosol. Agmantine deiminase (EC 3.5.3.12), encoded by CN45_RS07480. MetaNetX MNXR81576.
- ATP + CO2 + Ammonium <=> ADP + Carbamoyl phosphate + 2 H+ in the cytosol. Carbamate kinase (EC 2.7.2.2), encoded by CN45_RS13595. MetaNetX MNXR81878.
- 2-Oxoglutarate + erythro-4-hydroxy-L-glutamate(1-) => 4-hydroxy-2-oxoglutarate(2-) + L-glutamate in the cytosol. L-Erythro-4-Hydroxyglutamate:2-Oxoglutarate Aminotransferase (EC 2.6.1.1), encoded by CN45_RS10275. MetaNetX MNXR33771.
- 4-hydroxy-2-oxoglutarate(2-) <=> glyoxylate + Pyruvate in the cytosol. 2-dehydro-3-deoxy-phosphogluconate aldolase (EC 4.1.2.14), encoded by CN45_RS04715 and CN45_RS04715. MetaNetX MNXR1487.
- ATP + L-glutamate => ADP + L-Glutamate 5-phosphate in the cytosol. glutamate 5-kinase (EC 2.7.2.11), encoded by 760785.3.908.peg. MetaNetX MNXR32778.
- L-Glutamate 5-phosphate + H+ + NADPH <=> L-Glutamate 5-semialdehyde + NADP+ + phosphate in the cytosol. Glutamate-5-semialdehyde dehydrogenase, reversible (EC 1.2.1.41), encoded by 760785.3.909.peg. MetaNetX MNXR2454.
- 5-Methylthioadenosine + H2O => 5-Methylthio-D-ribose + Adenine in the cytosol. methylthioadenosine nucleosidase (EC 3.2.2.16), encoded by CN45_RS07840 and CN45_RS07840. MetaNetX MNXR3638.
- 2-Oxoglutarate + Ornithine => L-Glutamate 5-semialdehyde + L-glutamate in the cytosol. ornithine transaminase (EC 2.6.1.13), no gene assigned. MetaNetX MNXR32050.
- NADP+ + L-proline <=> 1-Pyrroline-5-carboxylate + 2 H+ + NADPH in the cytosol. L-ProlineNADP+ 5-oxidoreductase (EC 1.5.1.2), encoded by CN45_RS07540. MetaNetX MNXR7299.
- NAD+ + L-proline => 1-Pyrroline-5-carboxylate + 2 H+ + NADH in the cytosol. L-ProlineNAD+ 5-Oxidoreductase (EC 1.5.1.2, 1.5.99.8), encoded by CN45_RS07540. Rhea 14108; KEGG R01248; MetaNetX MNXR102303.